Marvinbryantia formatexigens I-52, DSM 14469 (opencobra/cobratoolbox): Terpenoid backbone biosynthesis
Organism: Marvinbryantia formatexigens
13 reactions and 10 genes.

1. 1-deoxy-D-xylulose 5-phosphate synthase, EC 2.2.1.7
   Glyceraldehyde 3-phosphate + H+ + pyruvate -> CO2 + 1-deoxy-D-xylulose 5-phosphate  (cytosol)
   Genes: 478749.5.peg.3937

2. 1-deoxy-D-xylulose reductoisomerase, reversible
   1-deoxy-D-xylulose 5-phosphate + H+ + NADPH <-> 2-C-methyl-D-erythritol 4-phosphate + NADP+  (cytosol)
   Genes: 478749.5.peg.3731

3. 2-C-methyl-D-erythritol 4-phosphate cytidylyltransferase, EC 2.7.7.60
   2-C-methyl-D-erythritol 4-phosphate + CTP + H+ -> 4-(cytidine 5-diphospho)-2-C-methyl-D-erythritol + Diphosphate  (cytosol)
   Genes: 478749.5.peg.2131 and 478749.5.peg.3136

4. 4-(cytidine 5-diphospho)-2-C-methyl-D-erythritol kinase, EC 2.7.1.148
   4-(cytidine 5-diphospho)-2-C-methyl-D-erythritol + ATP -> 2-phospho-4-(cytidine 5-diphospho)-2-C-methyl-D-erythritol + ADP + H+  (cytosol)
   Genes: 478749.5.peg.3415

5. 2-C-methyl-D-erythritol 2,4-cyclodiphosphate synthase, EC 4.6.1.12
   2-phospho-4-(cytidine 5-diphospho)-2-C-methyl-D-erythritol -> 2-C-methyl-D-erythritol 2,4-cyclodiphosphate + CMP  (cytosol)
   Genes: 478749.5.peg.2789

6. 2C-methyl-D-erythritol 2,4 cyclodiphosphate dehydratase
   2-C-methyl-D-erythritol 2,4-cyclodiphosphate + NADH -> 1-hydroxy-2-methyl-2-(E)-butenyl 4-diphosphate + H2O + NAD+  (cytosol)
   Genes: 478749.5.peg.4190

7. 1-hydroxy-2-methyl-2-(E)-butenyl 4-diphosphate reductase (dmpp), EC 1.17.1.2
   1-hydroxy-2-methyl-2-(E)-butenyl 4-diphosphate + H+ + NADH -> Dimethylallyl diphosphate + H2O + NAD+  (cytosol)
   Genes: 478749.5.peg.4268 and 478749.5.peg.4269

8. 4-hydroxy-3-methylbut-2-enyl diphosphate reductase (NADP), reversible
   1-hydroxy-2-methyl-2-(E)-butenyl 4-diphosphate + H+ + NADPH <-> Dimethylallyl diphosphate + H2O + NADP+  (cytosol)
   Genes: 478749.5.peg.4268 and 478749.5.peg.4269

9. 1-hydroxy-2-methyl-2-(E)-butenyl 4-diphosphate reductase (ipdp), EC 1.17.1.2
   1-hydroxy-2-methyl-2-(E)-butenyl 4-diphosphate + H+ + NADH -> H2O + Isopentenyl diphosphate + NAD+  (cytosol)
   Genes: 478749.5.peg.4268 and 478749.5.peg.4269

10. geranylgeranyltranstransferase, EC 2.5.1.81
   2-trans,6-trans,10-trans-geranylgeranyl diphosphate(3-) + Isopentenyl diphosphate -> all-trans-Pentaprenyl diphosphate + Diphosphate  (cytosol)
   Genes: 478749.5.peg.306

11. trans-pentaprenyltranstransferase, EC 2.5.1.-
   Isopentenyl diphosphate + all-trans-Pentaprenyl diphosphate -> all-trans-Hexaprenyl diphosphate + Diphosphate  (cytosol)
   Genes: 478749.5.peg.306

12. trans-hexaprenyltranstransferase, EC 2.5.1.-
   all-trans-Hexaprenyl diphosphate + Isopentenyl diphosphate -> all-trans-Heptaprenyl diphosphate + Diphosphate  (cytosol)
   Genes: 478749.5.peg.306

13. isopentenyl-diphosphateNAD(P)+ oxidoreductase
   1-hydroxy-2-methyl-2-(E)-butenyl 4-diphosphate + H+ + NADPH -> H2O + Isopentenyl diphosphate + NADP+  (cytosol)
   Genes: 478749.5.peg.4268 and 478749.5.peg.4269